One subsystem of filtered-Reactions.tbl (DriesClose/Validation-PaRMMoSaHN), a genome-scale metabolic model of an organism or community that the file does not name: 4 reactions and 2 genes.

- NADP + Lithocholate ⇌ H+ + NADPH + 3-Oxo-5beta-cholanate in the cytosol. lithocholate dehydrogenase (EC 1.1.1.392), encoded by MAHDIM_04620.
- NADP + Isolithocholate ⇌ H+ + NADPH + 3-Oxo-5beta-cholanate in the cytosol. 3beta-hydroxycholanate 3-dehydrogenase (NADP+) forming isoLCA (EC 1.1.1.357), encoded by MAHDIM_04720.
- NADP + Deoxycholate ⇌ H+ + NADPH + (5beta,12alpha)-12-hydroxy-3-oxocholan-24-oate in the cytosol. 3alpha-hydroxycholanate dehydrogenase (NADP+) utilizing DCA (EC 1.1.1.392), encoded by MAHDIM_04620.
- NADP + 3beta,12alpha-dihydroxy-5beta-cholan-24-oate ⇌ H+ + NADPH + (5beta,12alpha)-12-hydroxy-3-oxocholan-24-oate in the cytosol. 3beta-hydroxycholanate 3-dehydrogenase (NADP+) forming isoDCA (EC 1.1.1.357), encoded by MAHDIM_04720.

Subsystem: iso-bile acids biosynthesis II